Transport in Limosilactobacillus mucosae
Subsystem of Limosilactobacillus_mucosae_MAG_02__testmultiplegenomes.RAST.fbamodel (TheMEMOLab/SalmonMicrobialGenomeAtlas_SMGA), a genome-scale metabolic model of Limosilactobacillus mucosae. It holds 116 reactions and 90 genes.
The model file names no subsystems; reactions are grouped by the subsystem or pathway that their identifiers have in BiGG, VMH, KEGG or MetaCyc, so a group may be only a fragment of its pathway.

reaction | equation | compartment | EC | gene rule | PMID
Ammonia transport via diffusion | NH3 [extracellular_0] <-> NH3 [cytosol_0] | several | - | Limosilactobacillus_mucosae_MAG_02__testmultiplegenomes.RAST.CDS.625 | -
phosphate transporting ATPase | H2O [cytosol_0] + ATP [cytosol_0] + Phosphate [extracellular_0] -> ADP [cytosol_0] + 2 Phosphate [cytosol_0] + H+ [cytosol_0] | several | 3.6.3.27, 3.A.1.7.-, 7.3.2.1 | Limosilactobacillus_mucosae_MAG_02__testmultiplegenomes.RAST.CDS.991 or Limosilactobacillus_mucosae_MAG_02__testmultiplegenomes.RAST.CDS.992 or (Limosilactobacillus_mucosae_MAG_02__testmultiplegenomes.RAST.CDS.994 or Limosilactobacillus_mucosae_MAG_02__testmultiplegenomes.RAST.CDS.62 or Limosilactobacillus_mucosae_MAG_02__testmultiplegenomes.RAST.CDS.61) or (Limosilactobacillus_mucosae_MAG_02__testmultiplegenomes.RAST.CDS.980 or Limosilactobacillus_mucosae_MAG_02__testmultiplegenomes.RAST.CDS.1513) or Limosilactobacillus_mucosae_MAG_02__testmultiplegenomes.RAST.CDS.993 | -
Transport of a ketoglutarate extracellular | 2-Oxoglutarate [extracellular_0] + H+ [extracellular_0] <-> 2-Oxoglutarate [cytosol_0] + H+ [cytosol_0] | several | 2.A.1.6.- | Limosilactobacillus_mucosae_MAG_02__testmultiplegenomes.RAST.CDS.1217 | -
D glucose transport via PEP Pyr PTS | D-Glucose [extracellular_0] + Phosphoenolpyruvate [cytosol_0] -> Pyruvate [cytosol_0] + D-glucose-6-phosphate [cytosol_0] | several | - | Limosilactobacillus_mucosae_MAG_02__testmultiplegenomes.RAST.CDS.969 or Limosilactobacillus_mucosae_MAG_02__testmultiplegenomes.RAST.CDS.968 | -
salicin transport via PEP:Pyr PTS | Phosphoenolpyruvate [cytosol_0] + Salicin [extracellular_0] <-> Pyruvate [cytosol_0] + Salicin-6P [cytosol_0] | several | - | Limosilactobacillus_mucosae_MAG_02__testmultiplegenomes.RAST.CDS.969 | -
D-glucosamine transport via PEP:Pyr PTS | Phosphoenolpyruvate [cytosol_0] + GLUM [extracellular_0] <-> Pyruvate [cytosol_0] + D-Glucosamine phosphate [cytosol_0] | several | - | Limosilactobacillus_mucosae_MAG_02__testmultiplegenomes.RAST.CDS.969 | -
D-fructose transport via PEP:Pyr PTS | Phosphoenolpyruvate [cytosol_0] + D-Fructose [extracellular_0] <-> Pyruvate [cytosol_0] + D-fructose-1-phosphate [cytosol_0] | several | - | Limosilactobacillus_mucosae_MAG_02__testmultiplegenomes.RAST.CDS.969 | -
mannitol transport via PEP:Pyr PTS | Phosphoenolpyruvate [cytosol_0] + D-Mannitol [extracellular_0] <-> Pyruvate [cytosol_0] + D-mannitol-1-phosphate [cytosol_0] | several | - | Limosilactobacillus_mucosae_MAG_02__testmultiplegenomes.RAST.CDS.969 | -
maltose transport via PEP:Pyr PTS | Phosphoenolpyruvate [cytosol_0] + Maltose [extracellular_0] <-> Pyruvate [cytosol_0] + maltose-6-phosphate [cytosol_0] | several | - | Limosilactobacillus_mucosae_MAG_02__testmultiplegenomes.RAST.CDS.969 | -
sucrose transport via PEP:Pyr PTS | Phosphoenolpyruvate [cytosol_0] + Sucrose [extracellular_0] <-> Pyruvate [cytosol_0] + 6-Phosphosucrose [cytosol_0] | several | - | (Limosilactobacillus_mucosae_MAG_02__testmultiplegenomes.RAST.CDS.1298 or Limosilactobacillus_mucosae_MAG_02__testmultiplegenomes.RAST.CDS.430) or (Limosilactobacillus_mucosae_MAG_02__testmultiplegenomes.RAST.CDS.1298 or Limosilactobacillus_mucosae_MAG_02__testmultiplegenomes.RAST.CDS.430) or Limosilactobacillus_mucosae_MAG_02__testmultiplegenomes.RAST.CDS.969 or (Limosilactobacillus_mucosae_MAG_02__testmultiplegenomes.RAST.CDS.430 or Limosilactobacillus_mucosae_MAG_02__testmultiplegenomes.RAST.CDS.1298) | -
Galactitol transport via PEP:Pyr PTS | Phosphoenolpyruvate [cytosol_0] + Dulcose [extracellular_0] <-> Pyruvate [cytosol_0] + Galactitol 1-phosphate [cytosol_0] | several | - | Limosilactobacillus_mucosae_MAG_02__testmultiplegenomes.RAST.CDS.969 or Limosilactobacillus_mucosae_MAG_02__testmultiplegenomes.RAST.CDS.278 or Limosilactobacillus_mucosae_MAG_02__testmultiplegenomes.RAST.CDS.279 | -
N-Acetyl-D-glucosamine transport via PEP:Pyr PTS | Phosphoenolpyruvate [cytosol_0] + N-Acetyl-D-glucosamine [extracellular_0] <-> Pyruvate [cytosol_0] + N-Acetyl-D-glucosamine 6-phosphate [cytosol_0] | several | - | Limosilactobacillus_mucosae_MAG_02__testmultiplegenomes.RAST.CDS.969 | -
arbutin transport via PEP:Pyr PTS | Phosphoenolpyruvate [cytosol_0] + Ursin [extracellular_0] <-> Pyruvate [cytosol_0] + Arbutin-6P [cytosol_0] | several | - | Limosilactobacillus_mucosae_MAG_02__testmultiplegenomes.RAST.CDS.969 | -
D-sorbitol transport via PEP:Pyr PTS (periplasm) | Phosphoenolpyruvate [cytosol_0] + Sorbitol [extracellular_0] <-> Pyruvate [cytosol_0] + Sorbitol 6-phosphate [cytosol_0] | several | - | Limosilactobacillus_mucosae_MAG_02__testmultiplegenomes.RAST.CDS.969 | -
D-mannose transport via PEP:Pyr PTS | Phosphoenolpyruvate [cytosol_0] + D-Mannose [extracellular_0] <-> Pyruvate [cytosol_0] + D-mannose-6-phosphate [cytosol_0] | several | - | Limosilactobacillus_mucosae_MAG_02__testmultiplegenomes.RAST.CDS.969 | -
trehalose transport via PEP:Pyr PTS | Phosphoenolpyruvate [cytosol_0] + TRHL [extracellular_0] <-> Pyruvate [cytosol_0] + Trehalose 6-phosphate [cytosol_0] | several | - | Limosilactobacillus_mucosae_MAG_02__testmultiplegenomes.RAST.CDS.969 | -
cellobiose transport via PEP:Pyr PTS | Phosphoenolpyruvate [cytosol_0] + CELB [extracellular_0] <-> Pyruvate [cytosol_0] + cellobiose 6-phoshate [cytosol_0] | several | - | Limosilactobacillus_mucosae_MAG_02__testmultiplegenomes.RAST.CDS.1229 | -
O2 transport via diffusion | O2 [extracellular_0] -> O2 [cytosol_0] | several | - | unknown gene | -
CO2 transporter via diffusion | CO2 [extracellular_0] <-> CO2 [cytosol_0] | several | - | unknown gene | -
Methane Transport | Methane [extracellular_0] <-> Methane [cytosol_0] | several | - | unknown gene | -
Proton sodium antiport | 2 H+ [cytosol_0] + Na+ [extracellular_0] <-> 2 H+ [extracellular_0] + Na+ [cytosol_0] | several | - | (Limosilactobacillus_mucosae_MAG_02__testmultiplegenomes.RAST.CDS.287 or Limosilactobacillus_mucosae_MAG_02__testmultiplegenomes.RAST.CDS.219 or Limosilactobacillus_mucosae_MAG_02__testmultiplegenomes.RAST.CDS.332 or Limosilactobacillus_mucosae_MAG_02__testmultiplegenomes.RAST.CDS.1413) or (Limosilactobacillus_mucosae_MAG_02__testmultiplegenomes.RAST.CDS.332 or Limosilactobacillus_mucosae_MAG_02__testmultiplegenomes.RAST.CDS.1413 or Limosilactobacillus_mucosae_MAG_02__testmultiplegenomes.RAST.CDS.287 or Limosilactobacillus_mucosae_MAG_02__testmultiplegenomes.RAST.CDS.219) or Limosilactobacillus_mucosae_MAG_02__testmultiplegenomes.RAST.CDS.1602 or (Limosilactobacillus_mucosae_MAG_02__testmultiplegenomes.RAST.CDS.1365 or Limosilactobacillus_mucosae_MAG_02__testmultiplegenomes.RAST.CDS.222) or Limosilactobacillus_mucosae_MAG_02__testmultiplegenomes.RAST.CDS.844 or Limosilactobacillus_mucosae_MAG_02__testmultiplegenomes.RAST.CDS.845 or Limosilactobacillus_mucosae_MAG_02__testmultiplegenomes.RAST.CDS.843 or Limosilactobacillus_mucosae_MAG_02__testmultiplegenomes.RAST.CDS.1368 or Limosilactobacillus_mucosae_MAG_02__testmultiplegenomes.RAST.CDS.373 | -
hydrogen transport via diffusion (extracellular to periplasm) | H2 [cytosol_0] <-> H2 [extracellular_0] | several | - | unknown gene | -
H2Ot5 | H2O [extracellular_0] <-> H2O [cytosol_0] | several | - | unknown gene | -
acetate reversible transport via proton symport | H+ [cytosol_0] + Acetate [cytosol_0] -> H+ [extracellular_0] + Acetate [extracellular_0] | several | 2.A.1.13.- | unknown gene | -
L-methionine R-oxide transport via ABC system | H2O [cytosol_0] + ATP [cytosol_0] + L-methionine R-oxide [extracellular_0] -> ADP [cytosol_0] + Phosphate [cytosol_0] + H+ [cytosol_0] + L-methionine R-oxide [cytosol_0] | several | - | (Limosilactobacillus_mucosae_MAG_02__testmultiplegenomes.RAST.CDS.512 or Limosilactobacillus_mucosae_MAG_02__testmultiplegenomes.RAST.CDS.788) and Limosilactobacillus_mucosae_MAG_02__testmultiplegenomes.RAST.CDS.786 | -
Lead (Pb+2) ABC transporter | H2O [cytosol_0] + ATP [cytosol_0] + Pb [cytosol_0] -> ADP [cytosol_0] + Phosphate [cytosol_0] + H+ [cytosol_0] + Pb [extracellular_0] | several | - | Limosilactobacillus_mucosae_MAG_02__testmultiplegenomes.RAST.CDS.1297 or Limosilactobacillus_mucosae_MAG_02__testmultiplegenomes.RAST.CDS.8 or Limosilactobacillus_mucosae_MAG_02__testmultiplegenomes.RAST.CDS.1103 or Limosilactobacillus_mucosae_MAG_02__testmultiplegenomes.RAST.CDS.202 or Limosilactobacillus_mucosae_MAG_02__testmultiplegenomes.RAST.CDS.471 or Limosilactobacillus_mucosae_MAG_02__testmultiplegenomes.RAST.CDS.1538 or Limosilactobacillus_mucosae_MAG_02__testmultiplegenomes.RAST.CDS.23 or Limosilactobacillus_mucosae_MAG_02__testmultiplegenomes.RAST.CDS.109 | -
glycine transport in/out via proton symport | Glycine [extracellular_0] + H+ [extracellular_0] <-> Glycine [cytosol_0] + H+ [cytosol_0] | several | 2.A.3.1.- | Limosilactobacillus_mucosae_MAG_02__testmultiplegenomes.RAST.CDS.468 or Limosilactobacillus_mucosae_MAG_02__testmultiplegenomes.RAST.CDS.117 | -
Cadmium translocating P type ATPase | H2O [cytosol_0] + ATP [cytosol_0] + Cd2+ [cytosol_0] -> ADP [cytosol_0] + Phosphate [cytosol_0] + H+ [cytosol_0] + Cd2+ [extracellular_0] | several | 3.6.3.3, 3.6.3.46, 3.A.3.-.- | Limosilactobacillus_mucosae_MAG_02__testmultiplegenomes.RAST.CDS.8 or Limosilactobacillus_mucosae_MAG_02__testmultiplegenomes.RAST.CDS.1297 or Limosilactobacillus_mucosae_MAG_02__testmultiplegenomes.RAST.CDS.202 or Limosilactobacillus_mucosae_MAG_02__testmultiplegenomes.RAST.CDS.471 or Limosilactobacillus_mucosae_MAG_02__testmultiplegenomes.RAST.CDS.1103 or Limosilactobacillus_mucosae_MAG_02__testmultiplegenomes.RAST.CDS.23 or Limosilactobacillus_mucosae_MAG_02__testmultiplegenomes.RAST.CDS.1538 or Limosilactobacillus_mucosae_MAG_02__testmultiplegenomes.RAST.CDS.109 | -
cadminum transport out via antiport | H+ [extracellular_0] + K+ [extracellular_0] + Cd2+ [cytosol_0] <-> H+ [cytosol_0] + K+ [cytosol_0] + Cd2+ [extracellular_0] | several | - | Limosilactobacillus_mucosae_MAG_02__testmultiplegenomes.RAST.CDS.1317 | -
nonpolar amino acid transporting ATPase | H2O [cytosol_0] + ATP [cytosol_0] + L-Leucine [extracellular_0] -> ADP [cytosol_0] + Phosphate [cytosol_0] + H+ [cytosol_0] + L-Leucine [cytosol_0] | several | 3.6.3.22 | Limosilactobacillus_mucosae_MAG_02__testmultiplegenomes.RAST.CDS.12 or Limosilactobacillus_mucosae_MAG_02__testmultiplegenomes.RAST.CDS.94 or Limosilactobacillus_mucosae_MAG_02__testmultiplegenomes.RAST.CDS.95 or Limosilactobacillus_mucosae_MAG_02__testmultiplegenomes.RAST.CDS.37 or (Limosilactobacillus_mucosae_MAG_02__testmultiplegenomes.RAST.CDS.11 or Limosilactobacillus_mucosae_MAG_02__testmultiplegenomes.RAST.CDS.1690) or (Limosilactobacillus_mucosae_MAG_02__testmultiplegenomes.RAST.CDS.93 or Limosilactobacillus_mucosae_MAG_02__testmultiplegenomes.RAST.CDS.113 or Limosilactobacillus_mucosae_MAG_02__testmultiplegenomes.RAST.CDS.39) or (Limosilactobacillus_mucosae_MAG_02__testmultiplegenomes.RAST.CDS.38 or Limosilactobacillus_mucosae_MAG_02__testmultiplegenomes.RAST.CDS.111 or Limosilactobacillus_mucosae_MAG_02__testmultiplegenomes.RAST.CDS.112) or Limosilactobacillus_mucosae_MAG_02__testmultiplegenomes.RAST.CDS.1691 | -
Branched chain amino acid:H+ symporter (Leucine) | H+ [extracellular_0] + L-Leucine [extracellular_0] <-> H+ [cytosol_0] + L-Leucine [cytosol_0] | several | - | unknown gene | -
arginine/ornithine antiporter (periplasm) | L-Arginine [extracellular_0] + Ornithine [cytosol_0] <-> L-Arginine [cytosol_0] + Ornithine [extracellular_0] | several | - | Limosilactobacillus_mucosae_MAG_02__testmultiplegenomes.RAST.CDS.1379 or Limosilactobacillus_mucosae_MAG_02__testmultiplegenomes.RAST.CDS.464 or Limosilactobacillus_mucosae_MAG_02__testmultiplegenomes.RAST.CDS.1456 | -
ARGt2 | H+ [extracellular_0] + L-Arginine [extracellular_0] <-> L-Arginine [cytosol_0] + H+ [cytosol_0] | several | - | unknown gene | -
nonpolar amino acid transporting ATPase | H2O [cytosol_0] + ATP [cytosol_0] + L-Methionine [extracellular_0] -> ADP [cytosol_0] + Phosphate [cytosol_0] + L-Methionine [cytosol_0] + H+ [cytosol_0] | several | 3.6.3.22 | (Limosilactobacillus_mucosae_MAG_02__testmultiplegenomes.RAST.CDS.786 and (Limosilactobacillus_mucosae_MAG_02__testmultiplegenomes.RAST.CDS.788 or Limosilactobacillus_mucosae_MAG_02__testmultiplegenomes.RAST.CDS.512)) or Limosilactobacillus_mucosae_MAG_02__testmultiplegenomes.RAST.CDS.787 | -
L-methionine reversible transport via proton symport | L-Methionine [extracellular_0] + H+ [extracellular_0] <-> L-Methionine [cytosol_0] + H+ [cytosol_0] | several | - | unknown gene | -
Choline ABC transport | H2O [cytosol_0] + ATP [cytosol_0] + Choline sulfate [extracellular_0] -> ADP [cytosol_0] + Phosphate [cytosol_0] + H+ [cytosol_0] + Choline sulfate [cytosol_0] | several | - | Limosilactobacillus_mucosae_MAG_02__testmultiplegenomes.RAST.CDS.846 | -
choline transport via ABC system | H2O [cytosol_0] + ATP [cytosol_0] + Choline [extracellular_0] -> ADP [cytosol_0] + Phosphate [cytosol_0] + H+ [cytosol_0] + Choline [cytosol_0] | several | - | Limosilactobacillus_mucosae_MAG_02__testmultiplegenomes.RAST.CDS.844 or Limosilactobacillus_mucosae_MAG_02__testmultiplegenomes.RAST.CDS.846 or Limosilactobacillus_mucosae_MAG_02__testmultiplegenomes.RAST.CDS.845 or Limosilactobacillus_mucosae_MAG_02__testmultiplegenomes.RAST.CDS.843 | -
D serine transport via proton symport | H+ [extracellular_0] + D-Serine [extracellular_0] <-> H+ [cytosol_0] + D-Serine [cytosol_0] | several | 2.A.3.1.- | Limosilactobacillus_mucosae_MAG_02__testmultiplegenomes.RAST.CDS.468 or Limosilactobacillus_mucosae_MAG_02__testmultiplegenomes.RAST.CDS.117 | -
SERt2 | L-Serine [extracellular_0] + H+ [extracellular_0] <-> L-Serine [cytosol_0] + H+ [cytosol_0] | several | 2.A.42.-.- | Limosilactobacillus_mucosae_MAG_02__testmultiplegenomes.RAST.CDS.468 or Limosilactobacillus_mucosae_MAG_02__testmultiplegenomes.RAST.CDS.117 | -
D-xylose transport in via proton symport | H+ [extracellular_0] + Xylose [extracellular_0] <-> H+ [cytosol_0] + Xylose [cytosol_0] | several | - | (Limosilactobacillus_mucosae_MAG_02__testmultiplegenomes.RAST.CDS.914 or Limosilactobacillus_mucosae_MAG_02__testmultiplegenomes.RAST.CDS.738) or Limosilactobacillus_mucosae_MAG_02__testmultiplegenomes.RAST.CDS.437 | -
D methionine transport via ABC system | H2O [cytosol_0] + ATP [cytosol_0] + D-Methionine [extracellular_0] -> ADP [cytosol_0] + Phosphate [cytosol_0] + H+ [cytosol_0] + D-Methionine [cytosol_0] | several | 7.4.2.j | Limosilactobacillus_mucosae_MAG_02__testmultiplegenomes.RAST.CDS.786 and (Limosilactobacillus_mucosae_MAG_02__testmultiplegenomes.RAST.CDS.512 or Limosilactobacillus_mucosae_MAG_02__testmultiplegenomes.RAST.CDS.788) | -
Butyro-betaine ABC transport | H2O [cytosol_0] + ATP [cytosol_0] + Butyro-betaine [extracellular_0] -> ADP [cytosol_0] + Phosphate [cytosol_0] + H+ [cytosol_0] + Butyro-betaine [cytosol_0] | several | - | Limosilactobacillus_mucosae_MAG_02__testmultiplegenomes.RAST.CDS.31 and Limosilactobacillus_mucosae_MAG_02__testmultiplegenomes.RAST.CDS.31 | -
Xanthine ion-coupled transport | H+ [extracellular_0] + XAN [extracellular_0] <-> H+ [cytosol_0] + XAN [cytosol_0] | several | 2.A.40.-.- | Limosilactobacillus_mucosae_MAG_02__testmultiplegenomes.RAST.CDS.900 | -
allantoin transport in via proton symport | H+ [extracellular_0] + Allantoin [extracellular_0] <-> H+ [cytosol_0] + Allantoin [cytosol_0] | several | - | Limosilactobacillus_mucosae_MAG_02__testmultiplegenomes.RAST.CDS.1302 | -
riboflavin transport in via proton symport | H+ [extracellular_0] + Riboflavin [extracellular_0] <-> H+ [cytosol_0] + Riboflavin [cytosol_0] | several | - | Limosilactobacillus_mucosae_MAG_02__testmultiplegenomes.RAST.CDS.103 | -
D alanine transport via proton symport | H+ [extracellular_0] + D-Alanine [extracellular_0] <-> H+ [cytosol_0] + D-Alanine [cytosol_0] | several | 2.A.3.1.- | (Limosilactobacillus_mucosae_MAG_02__testmultiplegenomes.RAST.CDS.117 or Limosilactobacillus_mucosae_MAG_02__testmultiplegenomes.RAST.CDS.468) or (Limosilactobacillus_mucosae_MAG_02__testmultiplegenomes.RAST.CDS.468 or Limosilactobacillus_mucosae_MAG_02__testmultiplegenomes.RAST.CDS.117) | -
D-galactose transport in via proton symport | H+ [extracellular_0] + Galactose [extracellular_0] <-> H+ [cytosol_0] + Galactose [cytosol_0] | several | - | Limosilactobacillus_mucosae_MAG_02__testmultiplegenomes.RAST.CDS.626 | -
cytosine transport in via proton symport | H+ [extracellular_0] + Cytosine [extracellular_0] <-> H+ [cytosol_0] + Cytosine [cytosol_0] | several | - | Limosilactobacillus_mucosae_MAG_02__testmultiplegenomes.RAST.CDS.1302 | -
Thiamine transporter | H+ [extracellular_0] + Thiamin [extracellular_0] <-> H+ [cytosol_0] + Thiamin [cytosol_0] | several | - | Limosilactobacillus_mucosae_MAG_02__testmultiplegenomes.RAST.CDS.1302 | -
Glycine betaine transport via ABC system | H2O [cytosol_0] + ATP [cytosol_0] + BET [extracellular_0] -> ADP [cytosol_0] + Phosphate [cytosol_0] + H+ [cytosol_0] + BET [cytosol_0] | several | 3.A.1.12.- | Limosilactobacillus_mucosae_MAG_02__testmultiplegenomes.RAST.CDS.31 and Limosilactobacillus_mucosae_MAG_02__testmultiplegenomes.RAST.CDS.31 | -
ATP phosphohydrolase ferric ion transporting | H2O [cytosol_0] + ATP [cytosol_0] + fe3 [extracellular_0] -> ADP [cytosol_0] + Phosphate [cytosol_0] + H+ [cytosol_0] + fe3 [cytosol_0] | several | 3.6.3.30, 7.2.2.e | unknown gene | -
manganese transport in via proton symport | Mn2+ [extracellular_0] + H+ [extracellular_0] -> Mn2+ [cytosol_0] + H+ [cytosol_0] | several | 2.A.55.-.- | Limosilactobacillus_mucosae_MAG_02__testmultiplegenomes.RAST.CDS.50 or Limosilactobacillus_mucosae_MAG_02__testmultiplegenomes.RAST.CDS.18 | -
cobalt (Co+2) transport via diffusion (extracellular to periplasm) | Co2+ [cytosol_0] <-> Co2+ [extracellular_0] | several | - | Limosilactobacillus_mucosae_MAG_02__testmultiplegenomes.RAST.CDS.901 or Limosilactobacillus_mucosae_MAG_02__testmultiplegenomes.RAST.CDS.244 | -
arsenobetaine transport in via ABC system | H2O [cytosol_0] + ATP [cytosol_0] + ARSENOBETAINE [extracellular_0] -> ADP [cytosol_0] + Phosphate [cytosol_0] + H+ [cytosol_0] + ARSENOBETAINE [cytosol_0] | several | - | Limosilactobacillus_mucosae_MAG_02__testmultiplegenomes.RAST.CDS.31 and Limosilactobacillus_mucosae_MAG_02__testmultiplegenomes.RAST.CDS.31 | -
L-methionine S-oxide transport via ABC system | H2O [cytosol_0] + ATP [cytosol_0] + L-Methionine S-oxide [extracellular_0] -> ADP [cytosol_0] + Phosphate [cytosol_0] + H+ [cytosol_0] + L-Methionine S-oxide [cytosol_0] | several | - | Limosilactobacillus_mucosae_MAG_02__testmultiplegenomes.RAST.CDS.786 and (Limosilactobacillus_mucosae_MAG_02__testmultiplegenomes.RAST.CDS.512 or Limosilactobacillus_mucosae_MAG_02__testmultiplegenomes.RAST.CDS.788) | -
chloride (Cl-1) transport via diffusion (extracellular to periplasm) | Cl- [cytosol_0] <-> Cl- [extracellular_0] | several | - | Limosilactobacillus_mucosae_MAG_02__testmultiplegenomes.RAST.CDS.1517 or Limosilactobacillus_mucosae_MAG_02__testmultiplegenomes.RAST.CDS.1517 | -
Mercury (Hg+2) ABC transporter (periplasm) | H2O [cytosol_0] + ATP [cytosol_0] + Hg2+ [cytosol_0] -> ADP [cytosol_0] + Phosphate [cytosol_0] + H+ [cytosol_0] + Hg2+ [extracellular_0] | several | - | Limosilactobacillus_mucosae_MAG_02__testmultiplegenomes.RAST.CDS.8 or Limosilactobacillus_mucosae_MAG_02__testmultiplegenomes.RAST.CDS.1297 or Limosilactobacillus_mucosae_MAG_02__testmultiplegenomes.RAST.CDS.1103 or Limosilactobacillus_mucosae_MAG_02__testmultiplegenomes.RAST.CDS.202 or Limosilactobacillus_mucosae_MAG_02__testmultiplegenomes.RAST.CDS.471 or Limosilactobacillus_mucosae_MAG_02__testmultiplegenomes.RAST.CDS.23 or Limosilactobacillus_mucosae_MAG_02__testmultiplegenomes.RAST.CDS.1538 or Limosilactobacillus_mucosae_MAG_02__testmultiplegenomes.RAST.CDS.109 | -
monosaccharide transporting ATPase | H2O [cytosol_0] + ATP [cytosol_0] + D-Ribose [extracellular_0] -> ADP [cytosol_0] + Phosphate [cytosol_0] + H+ [cytosol_0] + D-Ribose [cytosol_0] | several | 3.6.3.17 | Limosilactobacillus_mucosae_MAG_02__testmultiplegenomes.RAST.CDS.627 | -
Hypoxanthine ion-coupled transport | H+ [extracellular_0] + HYXN [extracellular_0] <-> H+ [cytosol_0] + HYXN [cytosol_0] | several | - | Limosilactobacillus_mucosae_MAG_02__testmultiplegenomes.RAST.CDS.71 or Limosilactobacillus_mucosae_MAG_02__testmultiplegenomes.RAST.CDS.1634 | -
Crotono-betaine ABC transport | H2O [cytosol_0] + ATP [cytosol_0] + crotonobetaine [extracellular_0] -> ADP [cytosol_0] + Phosphate [cytosol_0] + H+ [cytosol_0] + crotonobetaine [cytosol_0] | several | - | Limosilactobacillus_mucosae_MAG_02__testmultiplegenomes.RAST.CDS.31 and Limosilactobacillus_mucosae_MAG_02__testmultiplegenomes.RAST.CDS.31 | -
nonpolar amino acid transporting ATPase | H2O [cytosol_0] + ATP [cytosol_0] + L-Isoleucine [extracellular_0] -> ADP [cytosol_0] + Phosphate [cytosol_0] + H+ [cytosol_0] + L-Isoleucine [cytosol_0] | several | 3.6.3.22 | Limosilactobacillus_mucosae_MAG_02__testmultiplegenomes.RAST.CDS.12 or Limosilactobacillus_mucosae_MAG_02__testmultiplegenomes.RAST.CDS.94 or Limosilactobacillus_mucosae_MAG_02__testmultiplegenomes.RAST.CDS.95 or (Limosilactobacillus_mucosae_MAG_02__testmultiplegenomes.RAST.CDS.112 or Limosilactobacillus_mucosae_MAG_02__testmultiplegenomes.RAST.CDS.111 or Limosilactobacillus_mucosae_MAG_02__testmultiplegenomes.RAST.CDS.38) or Limosilactobacillus_mucosae_MAG_02__testmultiplegenomes.RAST.CDS.37 or (Limosilactobacillus_mucosae_MAG_02__testmultiplegenomes.RAST.CDS.11 or Limosilactobacillus_mucosae_MAG_02__testmultiplegenomes.RAST.CDS.1690) or Limosilactobacillus_mucosae_MAG_02__testmultiplegenomes.RAST.CDS.1691 or (Limosilactobacillus_mucosae_MAG_02__testmultiplegenomes.RAST.CDS.93 or Limosilactobacillus_mucosae_MAG_02__testmultiplegenomes.RAST.CDS.113 or Limosilactobacillus_mucosae_MAG_02__testmultiplegenomes.RAST.CDS.39) | -
Branched chain amino acid:H+ symporter (Isoleucine) | H+ [extracellular_0] + L-Isoleucine [extracellular_0] <-> H+ [cytosol_0] + L-Isoleucine [cytosol_0] | several | - | unknown gene | -
Biotin ABC transporter | H2O [cytosol_0] + ATP [cytosol_0] + BIOT [extracellular_0] -> ADP [cytosol_0] + Phosphate [cytosol_0] + H+ [cytosol_0] + BIOT [cytosol_0] | several | - | Limosilactobacillus_mucosae_MAG_02__testmultiplegenomes.RAST.CDS.619 | -
Biotin uptake | H+ [extracellular_0] + BIOT [extracellular_0] <-> BIOT [cytosol_0] + H+ [cytosol_0] | several | - | unknown gene | -
Uracil permease | H+ [extracellular_0] + Uracil [extracellular_0] <-> H+ [cytosol_0] + Uracil [cytosol_0] | several | 2.A.40.-.- | Limosilactobacillus_mucosae_MAG_02__testmultiplegenomes.RAST.CDS.1302 or Limosilactobacillus_mucosae_MAG_02__testmultiplegenomes.RAST.CDS.803 or Limosilactobacillus_mucosae_MAG_02__testmultiplegenomes.RAST.CDS.803 | -
nonpolar amino acid transporting ATPase | H2O [cytosol_0] + ATP [cytosol_0] + L-Valine [extracellular_0] -> ADP [cytosol_0] + Phosphate [cytosol_0] + H+ [cytosol_0] + L-Valine [cytosol_0] | several | 3.6.3.22 | Limosilactobacillus_mucosae_MAG_02__testmultiplegenomes.RAST.CDS.12 or Limosilactobacillus_mucosae_MAG_02__testmultiplegenomes.RAST.CDS.94 or Limosilactobacillus_mucosae_MAG_02__testmultiplegenomes.RAST.CDS.95 or (Limosilactobacillus_mucosae_MAG_02__testmultiplegenomes.RAST.CDS.111 or Limosilactobacillus_mucosae_MAG_02__testmultiplegenomes.RAST.CDS.112 or Limosilactobacillus_mucosae_MAG_02__testmultiplegenomes.RAST.CDS.38) or Limosilactobacillus_mucosae_MAG_02__testmultiplegenomes.RAST.CDS.37 or (Limosilactobacillus_mucosae_MAG_02__testmultiplegenomes.RAST.CDS.1690 or Limosilactobacillus_mucosae_MAG_02__testmultiplegenomes.RAST.CDS.11) or Limosilactobacillus_mucosae_MAG_02__testmultiplegenomes.RAST.CDS.1691 or (Limosilactobacillus_mucosae_MAG_02__testmultiplegenomes.RAST.CDS.93 or Limosilactobacillus_mucosae_MAG_02__testmultiplegenomes.RAST.CDS.113 or Limosilactobacillus_mucosae_MAG_02__testmultiplegenomes.RAST.CDS.39) | -
L-valine transport in via proton symport | L-Valine [extracellular_0] + H+ [extracellular_0] <-> H+ [cytosol_0] + L-Valine [cytosol_0] | several | - | unknown gene | -
Methanol diffusion | Methanol [extracellular_0] <-> Methanol [cytosol_0] | several | - | unknown gene | -
Potassium uptake | K+ [extracellular_0] <-> K+ [cytosol_0] | several | 1.A.1.-.- | Limosilactobacillus_mucosae_MAG_02__testmultiplegenomes.RAST.CDS.506 | -
Lactose transport via proton symport (periplasm) | H+ [extracellular_0] + LACT [extracellular_0] <-> H+ [cytosol_0] + LACT [cytosol_0] | several | - | Limosilactobacillus_mucosae_MAG_02__testmultiplegenomes.RAST.CDS.1404 | -
Chlorideproton antiport | H+ [extracellular_0] + 2 Cl- [cytosol_0] -> H+ [cytosol_0] + 2 Cl- [extracellular_0] | several | - | Limosilactobacillus_mucosae_MAG_02__testmultiplegenomes.RAST.CDS.1583 | -
HISt2 | H+ [extracellular_0] + L-Histidine [extracellular_0] <-> L-Histidine [cytosol_0] + H+ [cytosol_0] | several | - | unknown gene | -
Nicotinate transport Plasma membrane | Niacin [extracellular_0] <-> Niacin [cytosol_0] | several | - | unknown gene | -
TYRt6 | L-Tyrosine [extracellular_0] + H+ [extracellular_0] <-> H+ [cytosol_0] + L-Tyrosine [cytosol_0] | several | 2.A.3.1.- | unknown gene | -
L-tryptophan transport in via proton symport | H+ [extracellular_0] + L-Tryptophan [extracellular_0] <-> L-Tryptophan [cytosol_0] + H+ [cytosol_0] | several | 2.A.3.1.- | unknown gene | -
THRt2 | L-Threonine [extracellular_0] + H+ [extracellular_0] <-> H+ [cytosol_0] + L-Threonine [cytosol_0] | several | - | unknown gene | -
Pantothenate reversible transport via proton symport | PAN [extracellular_0] + H+ [extracellular_0] <-> H+ [cytosol_0] + PAN [cytosol_0] | several | - | unknown gene | -
L-alanine transport in via proton symport | H+ [extracellular_0] + L-Alanine [extracellular_0] <-> L-Alanine [cytosol_0] + H+ [cytosol_0] | several | - | unknown gene | -
spermidine transport in via proton antiport | H+ [extracellular_0] + Spermidine [cytosol_0] <-> Spermidine [extracellular_0] + H+ [cytosol_0] | several | - | unknown gene | -
Heme transport via ABC system | ATP [cytosol_0] + H2O [cytosol_0] + Heme [extracellular_0] <-> Phosphate [cytosol_0] + Heme [cytosol_0] + H+ [cytosol_0] + ADP [cytosol_0] | several | - | unknown gene | -
Cob(1)alamin transport via ABC system (periplasm) | Cbl [extracellular_0] + H2O [cytosol_0] + ATP [cytosol_0] <-> ADP [cytosol_0] + H+ [cytosol_0] + Cbl [cytosol_0] + Phosphate [cytosol_0] | several | 3.6.3.33 | unknown gene | -
PHEt6 | L-Phenylalanine [extracellular_0] + H+ [extracellular_0] <-> H+ [cytosol_0] + L-Phenylalanine [cytosol_0] | several | 2.A.3.1.- | unknown gene | -
Pyridoxal transport | Pyridoxal [extracellular_0] <-> Pyridoxal [cytosol_0] | several | - | unknown gene | -
folate transport via proton simport | H+ [extracellular_0] + Folate [extracellular_0] <-> H+ [cytosol_0] + Folate [cytosol_0] | several | - | unknown gene | -
L-asparagine transport in via proton symport | L-Asparagine [extracellular_0] + H+ [extracellular_0] <-> H+ [cytosol_0] + L-Asparagine [cytosol_0] | several | - | unknown gene | -
GLUt2 | H+ [extracellular_0] + L-Glutamate [extracellular_0] <-> L-Glutamate [cytosol_0] + H+ [cytosol_0] | several | - | unknown gene | -
L-proline transport in via proton symport | L-Proline [extracellular_0] + H+ [extracellular_0] <-> L-Proline [cytosol_0] + H+ [cytosol_0] | several | - | unknown gene | -
Transport of putrescine extracellular | Putrescine [extracellular_0] + H+ [extracellular_0] <-> H+ [cytosol_0] + Putrescine [cytosol_0] | several | - | unknown gene | -
S adenosylmethionine permease SAM3 | S-Adenosyl-L-methionine [extracellular_0] + H+ [extracellular_0] <-> H+ [cytosol_0] + S-Adenosyl-L-methionine [cytosol_0] | several | - | unknown gene | -
L-cysteine reversible transport via proton symport | L-Cysteine [extracellular_0] + H+ [extracellular_0] <-> L-Cysteine [cytosol_0] + H+ [cytosol_0] | several | - | unknown gene | -
L-glutamine reversible transport via proton symport | H+ [extracellular_0] + L-Glutamine [extracellular_0] <-> H+ [cytosol_0] + L-Glutamine [cytosol_0] | several | - | unknown gene | -
Aspartate-H+ symport | H+ [extracellular_0] + L-Aspartate [extracellular_0] <-> L-Aspartate [cytosol_0] + H+ [cytosol_0] | several | - | unknown gene | -
Transport of arabinose low affinity extracellular | D-Arabinose [extracellular_0] -> D-Arabinose [cytosol_0] | several | - | unknown gene | -
CoA transporter | CoA [extracellular_0] -> CoA [cytosol_0] | several | - | unknown gene | -
sulfate transport in via proton symport | Sulfate [extracellular_0] + H+ [extracellular_0] -> Sulfate [cytosol_0] + H+ [cytosol_0] | several | 2.A.53.-.- | unknown gene | -
calcium transport in/out via proton antiporter | Ca2+ [extracellular_0] + H+ [cytosol_0] -> H+ [extracellular_0] + Ca2+ [cytosol_0] | several | 2.A.19.-.- | unknown gene | -
NADH dehydrogenase (demethylmenaquinone-8 & 2.8 protons) | 2-Demethylmenaquinol 8 [cytosol_0] + NAD [cytosol_0] + 2.8 H+ [extracellular_0] -> 2-Demethylmenaquinone 8 [cytosol_0] + 3.8 H+ [cytosol_0] + NADH [cytosol_0] | several | 1.6.5.3 | unknown gene | -
GABA specific permease | H+ [extracellular_0] + 5-Aminolevulinate [extracellular_0] -> 5-Aminolevulinate [cytosol_0] + H+ [cytosol_0] | several | - | unknown gene | -
S-Adenosyl-L-homocysteine transporter | S-Ribosylhomocysteine [cytosol_0] -> S-Ribosylhomocysteine [extracellular_0] | several | - | unknown gene | -
GTP transport via diffusion (extracellular to periplasm) | GTP [extracellular_0] -> GTP [cytosol_0] | several | - | unknown gene | -
1,2 diacylglycerol transport via flipping (periplasm to cytoplasm, n-C18:0) | 1,2-Diacyl-sn-glycerol dioctadecanoyl [extracellular_0] -> 1,2-Diacyl-sn-glycerol dioctadecanoyl [cytosol_0] | several | - | unknown gene | -
dTTP reversible uniport | TTP [extracellular_0] -> TTP [cytosol_0] | several | - | unknown gene | -
Copper transporting ATPase | H2O [cytosol_0] + ATP [cytosol_0] + Cu2+ [cytosol_0] -> ADP [cytosol_0] + Phosphate [cytosol_0] + Cu2+ [extracellular_0] + H+ [cytosol_0] | several | 3.6.3.-, 3.6.3.4, 3.A.3.-.- | Limosilactobacillus_mucosae_MAG_02__testmultiplegenomes.RAST.CDS.23 or Limosilactobacillus_mucosae_MAG_02__testmultiplegenomes.RAST.CDS.1538 or Limosilactobacillus_mucosae_MAG_02__testmultiplegenomes.RAST.CDS.109 or Limosilactobacillus_mucosae_MAG_02__testmultiplegenomes.RAST.CDS.8 or Limosilactobacillus_mucosae_MAG_02__testmultiplegenomes.RAST.CDS.1297 or Limosilactobacillus_mucosae_MAG_02__testmultiplegenomes.RAST.CDS.1103 or Limosilactobacillus_mucosae_MAG_02__testmultiplegenomes.RAST.CDS.471 or Limosilactobacillus_mucosae_MAG_02__testmultiplegenomes.RAST.CDS.202 | -
Copper transport via ABC system | H2O [cytosol_0] + ATP [cytosol_0] + Cu2+ [extracellular_0] -> ADP [cytosol_0] + Phosphate [cytosol_0] + Cu2+ [cytosol_0] + H+ [cytosol_0] | several | - | Limosilactobacillus_mucosae_MAG_02__testmultiplegenomes.RAST.CDS.23 or Limosilactobacillus_mucosae_MAG_02__testmultiplegenomes.RAST.CDS.1538 or Limosilactobacillus_mucosae_MAG_02__testmultiplegenomes.RAST.CDS.109 or Limosilactobacillus_mucosae_MAG_02__testmultiplegenomes.RAST.CDS.8 or Limosilactobacillus_mucosae_MAG_02__testmultiplegenomes.RAST.CDS.1297 or Limosilactobacillus_mucosae_MAG_02__testmultiplegenomes.RAST.CDS.1103 or Limosilactobacillus_mucosae_MAG_02__testmultiplegenomes.RAST.CDS.471 or Limosilactobacillus_mucosae_MAG_02__testmultiplegenomes.RAST.CDS.202 | -
cytochrome-c reductase (ubiquinol: 2 protons) | 2 Cytochrome-C-ox [cytosol_0] + Ubiquinol-8 [cytosol_0] -> Ubiquinone-8 [cytosol_0] + 2 H+ [extracellular_0] + 2 Cytochrome-C-red [cytosol_0] | several | - | unknown gene | -
cytochrome-c oxidase (2 protons translocated) | 6 H+ [cytosol_0] + Cytochrome-C-red [cytosol_0] + 0.5 O2 [cytosol_0] -> Cytochrome-C-ox [cytosol_0] + 4 H+ [extracellular_0] + H2O [cytosol_0] | several | - | unknown gene | -
zinc transport via ABC system | H2O [cytosol_0] + ATP [cytosol_0] + Zn2+ [extracellular_0] -> ADP [cytosol_0] + Phosphate [cytosol_0] + Zn2+ [cytosol_0] + H+ [cytosol_0] | several | 3.A.1.15.-, 7.2.2.s | Limosilactobacillus_mucosae_MAG_02__testmultiplegenomes.RAST.CDS.1380 or Limosilactobacillus_mucosae_MAG_02__testmultiplegenomes.RAST.CDS.1382 or Limosilactobacillus_mucosae_MAG_02__testmultiplegenomes.RAST.CDS.1381 | -
ZN2t4 | Zn2+ [cytosol_0] + H+ [extracellular_0] + K+ [extracellular_0] <-> Zn2+ [extracellular_0] + H+ [cytosol_0] + K+ [cytosol_0] | several | - | Limosilactobacillus_mucosae_MAG_02__testmultiplegenomes.RAST.CDS.1317 | -
Mg2 plus importing ATPase | H2O [cytosol_0] + ATP [cytosol_0] + Mg [extracellular_0] -> ADP [cytosol_0] + Phosphate [cytosol_0] + H+ [cytosol_0] + Mg [cytosol_0] | several | 3.6.3.2, 7.2.2.m | unknown gene | -
magnesium transport in/out via permease (no H+) | Mg [cytosol_0] <-> Mg [extracellular_0] | several | 1.A.35.-.- | Limosilactobacillus_mucosae_MAG_02__testmultiplegenomes.RAST.CDS.901 or Limosilactobacillus_mucosae_MAG_02__testmultiplegenomes.RAST.CDS.244 | -
Na+/malate symporter | L-Malate [extracellular_0] + Na+ [extracellular_0] <-> L-Malate [cytosol_0] + Na+ [cytosol_0] | several | - | Limosilactobacillus_mucosae_MAG_02__testmultiplegenomes.RAST.CDS.1217 | -
Maltose permease MAL31 | H+ [cytosol_0] + L-Malate [cytosol_0] -> H+ [extracellular_0] + L-Malate [extracellular_0] | several | 2.A.56.-.- | Limosilactobacillus_mucosae_MAG_02__testmultiplegenomes.RAST.CDS.1217 | -
L-lysine transport in via proton symport (periplasm) | L-Lysine [extracellular_0] + H+ [extracellular_0] <-> L-Lysine [cytosol_0] + H+ [cytosol_0] | several | - | Limosilactobacillus_mucosae_MAG_02__testmultiplegenomes.RAST.CDS.1307 or Limosilactobacillus_mucosae_MAG_02__testmultiplegenomes.RAST.CDS.1308 or Limosilactobacillus_mucosae_MAG_02__testmultiplegenomes.RAST.CDS.1309 or Limosilactobacillus_mucosae_MAG_02__testmultiplegenomes.RAST.CDS.1107 | -
L lysine transport out via proton antiport reversible | H+ [extracellular_0] + L-Lysine [cytosol_0] -> H+ [cytosol_0] + L-Lysine [extracellular_0] | several | - | unknown gene | -
TRANS-RXN-213.ce | Formate [cytosol_0] + Oxalate [extracellular_0] <-> Formate [extracellular_0] + Oxalate [cytosol_0] | several | - | Limosilactobacillus_mucosae_MAG_02__testmultiplegenomes.RAST.CDS.806 | -
formate transport in via proton symport | Formate [extracellular_0] + H+ [extracellular_0] -> Formate [cytosol_0] + H+ [cytosol_0] | several | - | unknown gene | -